AGORA2 Staphylococcus epidermidis NIHLM087: Vitamin B2 metabolism
Organism: Staphylococcus epidermidis NIHLM087
12 reactions and 14 genes.

reaction | equation | compartment | EC | gene rule | PMID
3,4-Dihydroxy-2-butanone-4-phosphate synthase | D-ribulose 5-phosphate(2-) → 3,4-dihydroxy-2-butanone 4-phosphate + Formate + H+ | cytosol | 4.1.99.12 | 979201.3.1425_6.peg | -
riboflavin synthase | 4-(1-D-Ribitylamino)-5-aminouracil + 3,4-dihydroxy-2-butanone 4-phosphate → 6,7-Dimethyl-8-(1-D-ribityl)lumazine + 2 H2O + phosphate | cytosol | 2.5.1.9 | 979201.3.1426_8.peg | -
riboflavin synthase | 2 6,7-Dimethyl-8-(1-D-ribityl)lumazine → 4-(1-D-Ribitylamino)-5-aminouracil + Riboflavin | cytosol | 2.5.1.9 | 979201.3.1424_10.peg | -
Riboflavin Kinase | ATP + Riboflavin → ADP + FMN + H+ | cytosol | 2.7.1.26 | 979201.3.580_19_17.peg | -
FMN Adenylyltransferase | ATP + FMN + H+ → FAD + Diphosphate | cytosol | 2.7.7.2 | 979201.3.580_19_17.peg | -
diaminohydroxyphosphoribosylaminopryrimidine deaminase (25drapp) | 2,5-Diamino-6-(ribosylamino)-4-(3H)-pyrimidinone 5-phosphate + H2O + H+ → 5-Amino-6-(5-phosphoribosylamino)uracil + Ammonium | cytosol | 3.5.4.26 | 979201.3.1423_2_5.peg | -
5-amino-6-(5-phosphoribosylamino)uracil reductase | 5-Amino-6-(5-phosphoribosylamino)uracil + H+ + NADPH → 5-Amino-6-(5-phosphoribitylamino)uracil + NADP+ | cytosol | 1.1.1.193 | 979201.3.1423_2_5.peg | -
pyrimidine phosphatase | 5-Amino-6-(5-phosphoribitylamino)uracil + H2O → 4-(1-D-Ribitylamino)-5-aminouracil + phosphate | cytosol | 3.1.3.- | 979201.3.157.peg | -
Ferroxidase | 4 Fe2+ + 4 H+ + O2 → 4 Fe3+ + 2 H2O | cytosol | 1.16.3.1 | HMPREF9993_RS10720 | -
GTP cyclohydrolase II | GTP + 3 H2O → 2,5-Diamino-6-hydroxy-4-(5-phosphoribosylamino)-pyrimidine + Formate + 2 H+ + Diphosphate | cytosol | 3.5.4.25 | 979201.3.1425_6.peg | -
diaminohydroxyphosphoribosylaminopyrimidine deaminase | 2,5-Diamino-6-hydroxy-4-(5-phosphoribosylamino)-pyrimidine + H2O + H+ → 5-Amino-6-(5-phosphoribosylamino)uracil + Ammonium | cytosol | 3.5.4.26 | HMPREF9993_RS07250 and HMPREF9993_RS07250 | -
GTP diphosphokinase | ATP + GTP → AMP + Guanosine 3-diphosphate 5-triphosphate + H+ | cytosol | 2.7.6.5 | HMPREF9993_RS07850 or (yjbM [WP_001829266.1] or WP_001831568.1 or HMPREF9993_RS00685 or EQW00_RS06100 [WP_001832683.1] or HMPREF9993_RS05500) | -